flavin biosynthesis I (bacteria and plants) in an organism or community that the file does not name
Subsystem of HB (cumbof/muODE), a genome-scale metabolic model of an organism or community that the file does not name. It holds 10 reactions and 5 genes.

1. GTP 7,8-8,9-dihydrolase (diphosphate-forming) (rxn00300_c0), EC 3.5.4.25
   3 H2O + GTP => PPi + 3 H+ + Formate + 2,5-Diamino-6-(5'-phosphoribosylamino)-4-pyrimidineone  (cytosol)
   Genes: DS996850_1_45
   KEGG R00425; MetaNetX MNXR100455

2. 2,5-Diamino-6-hydroxy-4-(5-phosphoribosylamino)-pyrimidine 2-aminohydrolase (rxn02475_c0), EC 3.5.4.26
   H2O + H+ + 2,5-Diamino-6-(5'-phosphoribosylamino)-4-pyrimidineone => NH3 + 5-Amino-6--5-phosphoribosylaminouracil  (cytosol)
   Genes: DS996850_1_47
   KEGG R03459; MetaNetX MNXR97435

3. 5-amino-6-(5-phosphoribitylamino)uracil:NADP+ 1'-oxidoreductase (rxn02474_c0), EC 1.1.1.193
   NADP + 5-Amino-6--5-phosphoribitylaminouracil <=> H+ + NADPH + 5-Amino-6--5-phosphoribosylaminouracil  (cytosol)
   Genes: DS996850_1_47
   KEGG R03458; MetaNetX MNXR95898

4. D-ribulose 5-phosphate formate-lyase (L-3,4-dihydroxybutan-2-one 4-phosphate-forming) (rxn05040_c0), EC 4.1.99.12
   D-Ribulose5-phosphate => H+ + Formate + 3-4-dihydroxy-2-butanone4-phosphate  (cytosol)
   Genes: DS996850_1_45
   KEGG R07281; MetaNetX MNXR97178

5. 5-amino-6-(D-ribitylamino)uracil butanedionetransferase (rxn03080_c0), EC 2.5.1.78
   4--1-D-Ribitylamino-5-aminouracil + 3-4-dihydroxy-2-butanone4-phosphate <=> 2 H2O + Phosphate + H+ + 6-7-Dimethyl-8--1-D-ribityllumazine  (cytosol)
   Genes: DS996850_1_44
   KEGG R04457; MetaNetX MNXR97501

6. 6,7-Dimethyl-8-(1-D-ribityl)lumazine:6,7-dimethyl-8-(1-D-ribityl)lumazine 2,3-butanediyltransferase (rxn00048_c0), EC 2.5.1.9
   H+ + 2 6-7-Dimethyl-8--1-D-ribityllumazine => Riboflavin + 4--1-D-Ribitylamino-5-aminouracil  (cytosol)
   Genes: DS996850_1_46
   KEGG R00066; MetaNetX MNXR103430

7. ATP:riboflavin 5'-phosphotransferase (rxn00392_c0), EC 2.7.1.26
   Riboflavin + ATP => H+ + ADP + FMN  (cytosol)
   Genes: DS996842_1_155
   KEGG R00549; MetaNetX MNXR103429

8. ATP:FMN adenylyltransferase (rxn00122_c0), EC 2.7.7.2
   ATP + FMN <=> PPi + FAD  (cytosol)
   Genes: DS996842_1_155
   KEGG R00161; MetaNetX MNXR95501

9. 2,5-diamino-6-ribitylamino-4(3H)-pyrimidinone 5'-phosphate deaminase (rxn10506_c0), EC 3.5.4.26
   H2O + H+ + 2,5-diamino-6-ribitylamino-4(3H)-pyrimidinone 5'-phosphate => NH3 + 5-Amino-6--5-phosphoribitylaminouracil  (cytosol)
   Genes: DS996850_1_47
   KEGG R09377; MetaNetX MNXR112805

10. pyrimidine phosphatase (rxn05039_c0), EC 3.1.3.104
   H2O + 5-Amino-6--5-phosphoribitylaminouracil => Phosphate + 4--1-D-Ribitylamino-5-aminouracil  (cytosol)
   KEGG R07280; MetaNetX MNXR96145